EMBL GEMs Lactobacillus panis DSM 6035: Fatty Acid Metabolism
Organism: Lactobacillus panis DSM 6035
5 reactions.
The model file names no subsystems; reactions are grouped by the subsystem or pathway that their identifiers have in BiGG, VMH, KEGG or MetaCyc, so a group may be only a fragment of its pathway.

1. Palmitoyl CoA desaturase  n C160CoA   n C161CoA (DESAT16), EC 1.14.19.1
   H+ + NADPH + O2 + Palmitoyl-CoA (n-C16:0CoA) → 2 H2O + Hexadecenoyl-CoA (n-C16:1CoA) + NADP+  (cytosol)

2. Stearoyl CoA desaturase  n C180CoA   n C181CoA (DESAT18), EC 1.14.19.1
   H+ + NADPH + O2 + Stearoyl-CoA (n-C18:0CoA) → 2 H2O + NADP+ + Octadecenoyl-CoA (n-C18:1CoA)  (cytosol)

3. FAO11
   ATP + 8 CoA + 6 FAD + 7 H2O + Hexadecenoate (n-C16:1) + 7 NAD+ → 8 Acetyl-CoA + AMP + 6 FADH2 + 7 H+ + 7 NADH + Diphosphate  (cytosol)

4. PLIPA1E160, EC 3.1.1.32
   H2O + Phosphatidylethanolamine (dihexadecanoyl, n-C16:0) → 2-Acyl-sn-glycero-3-phosphoethanolamine (n-C16:0) + H+ + Hexadecanoate (n-C16:0)  (cytosol)

5. PLIPA1E180, EC 3.1.1.32
   H2O + Phosphatidylethanolamine (dioctadecanoyl, n-C18:0) → 2-Acyl-sn-glycero-3-phosphoethanolamine (n-C18:0) + H+ + Octadecanoate (n-C18:0)  (cytosol)